AGORA2 Staphylococcus epidermidis VCU129: genome-scale metabolic model of Staphylococcus epidermidis VCU129 (version 2.01)
AGORA2 reconstructs the metabolism of human-associated microbes: drafts from KBase/ModelSEED refined with the DEMETER pipeline (Heinken et al. 2023, PMID 36658342).

The model has 1686 reactions, 1583 metabolites and 1157 genes. Metabolites by compartment: cytosol 1405, extracellular space 178.

Subsystems (reactions, genes):
- Exchange/demand reaction: 196, 122
- Glycerophospholipid metabolism: 179, 70
- Transport, extracellular: 173, 143
- Fatty acid synthesis: 120, 14
- Cell wall biosynthesis: 83, 51
- Nucleotide interconversion: 69, 50
- Valine, leucine, and isoleucine metabolism: 37, 35
- Arginine and proline metabolism: 35, 51
- Xenobiotics metabolism: 32, 31
- Glycolysis/gluconeogenesis: 31, 56
- Folate metabolism: 29, 28
- Pyruvate metabolism: 29, 47
- Ubiquinone and other terpenoid-quinone biosynthesis: 24, 10
- Methionine and cysteine metabolism: 24, 32
- Pentose phosphate pathway: 24, 31
- Fatty acid oxidation: 23, 20
- Pyrimidine synthesis: 23, 15
- Citric acid cycle: 22, 31
- Glycine, serine, alanine, and threonine metabolism: 22, 30
- Reactions with no subsystem: 19, 28
- Peptide metabolism: 18, 4
- Flavonoid, isoflavonoid, and polyphenol metabolism: 16, 18
- Miscellaneous: 14, 26
- Fructose and mannose metabolism: 14, 25
- Thiamine metabolism: 14, 26
- Pyrimidine catabolism: 13, 14
- Purine catabolism: 13, 15
- Tryptophan metabolism: 13, 21
- Aminosugar metabolism: 13, 18
- Histidine metabolism: 13, 19
- Lysine metabolism: 12, 17
- CoA synthesis: 12, 15
- Phenylalanine metabolism: 12, 14
- NAD metabolism: 12, 11
- Vitamin B12 metabolism: 11, 7
- Purine synthesis: 11, 13
- Alanine and aspartate metabolism: 11, 9
- Vitamin B2 metabolism: 11, 13
- Propanoate metabolism: 10, 16
- Glutathione metabolism: 10, 12
- Pentose and glucuronate interconversions: 10, 14
- Glutamate metabolism: 10, 14
- Biotin metabolism: 10, 12
- Terpenoid backbone biosynthesis: 10, 10
- Heme synthesis: 10, 10
- Vitamin B6 metabolism: 9, 11
- Urea cycle: 9, 13
- Beta-alanine metabolism: 8, 15
- Sulfur metabolism: 8, 16
- Glyoxylate and dicarboxylate metabolism: 7, 13
- Butanoate metabolism: 7, 12
- Tyrosine metabolism: 7, 15
- Galactose metabolism: 7, 12
- Drug metabolism: 7, 4
- Squalene and cholesterol synthesis: 7, 16
- Starch and sucrose metabolism: 6, 7
- Inositol phosphate metabolism: 6, 5
- Nucleotide salvage pathway: 4, 7
- Sphingolipid metabolism: 4, 5
- Phenylpropanoid biosynthesis: 4, 2
- Nucleotide sugar metabolism: 4, 7
- Cholesterol metabolism: 4, 4
- O-glycan degradation: 4, 1
- Vitamin A metabolism: 4, 7
- Selenoamino acid metabolism: 4, 7
- Unassigned: 4, 7
- Tetrahydrobiopterin metabolism: 3, 3
- Bile acid metabolism: 3, 10
- Fatty acid biosynthesis: 3, 5
- Naphthalene degradation: 3, 1
- ROS detoxification: 3, 7
- Polycyclic aromatic hydrocarbon degradation: 2, 1
- Benzoate degradation: 2, 2
- Zeatin biosynthesis: 2, 2
- D-Arginine and D-ornithine metabolism: 2, 1
- Toluene degradation: 2, 6
- Aminobenzoate degradation: 2, 4
- Methane metabolism: 2, 2
- N-glycan degradation: 2, 1
- Atrazine degradation: 2, 3
- C5-branched dibasic acid metabolism: 2, 4
- Oxidative phosphorylation: 2, 6
- tRNA Charging: 2, 3
- Geraniol degradation: 2, 7
- Bile acid synthesis: 2, 5
- Taurine and hypotaurine metabolism: 2, 3
- Histone phosphorylation: 2, 4
- Limonene and pinene degradation: 2, 2
- Nitrogen metabolism: 2, 1
- Isoquinoline alkaloid biosynthesis: 2, 3
- Others: 2, 4
- Plant polysaccharide degradation: 1, 1
- Indole alkaloid biosynthesis: 1, 1
- Steroid metabolism: 1, 5
- Nicotine degradation: 1, 1
- Arachidonic acid metabolism: 1, 2
- Biosynthesis of siderophore group nonribosomal peptides: 1, 1
- Lipopolysaccharide biosynthesis: 1, 2
- Ascorbate and aldarate metabolism: 1, 1
- Cyanoamino acid metabolism: 1, 4
- Lipoate metabolism: 1, 1